Threonine and Lysine Metabolism in Saccharomyces cerevisiae S288C
Subsystem of Sc_iND750 (matthiaskoenig/cyfluxviz-toolbox), a genome-scale metabolic model of Saccharomyces cerevisiae S288C. It holds 18 reactions and 15 genes.

reaction | equation | compartment | EC | gene rule | PMID
4 Hydroxy L threonine synthase | H2O + O Phospho 4 hydroxy L threonine → 4 Hydroxy L threonine + Phosphate | cytosol | 4.2.3, 4.2.3.1 | THR4 [YCR053W] | -
2 aminoadipate transaminase | 2 Oxoadipate + L Glutamate ⇌ L 2 Aminoadipate + 2 Oxoglutarate | cytosol | 2.6.1.39 | - | -
L aminoadipate semialdehyde dehydrogenase NADPH | L 2 Aminoadipate + ATP + H + Nicotinamide adenine dinucleotide phosphate reduced → L 2 Aminoadipate 6 semialdehyde + AMP + Nicotinamide adenine dinucleotide phosphate + Diphosphate | cytosol | 1.2.1.31 | LYS2 [YBR115C] and LYS5 [YGL154C] | -
saccharopine dehydrogenase NADP L glutamate forming | L 2 Aminoadipate 6 semialdehyde + L Glutamate + H + Nicotinamide adenine dinucleotide phosphate reduced ⇌ H2O + Nicotinamide adenine dinucleotide phosphate + L Saccharopine | cytosol | 1.5.1.10 | LYS9 [YNR050C] | -
saccharopine dehydrogenase NAD L lysine forming | H2O + Nicotinamide adenine dinucleotide + L Saccharopine ⇌ 2 Oxoglutarate + H + L Lysine + Nicotinamide adenine dinucleotide reduced | cytosol | 1.5.1.7 | LYS1 [YIR034C] | -
Lysyl tRNA synthetase | ATP + L Lysine + tRNA Lys R → AMP + L Lysine tRNA Lys + Diphosphate | cytosol | 6.1.1.6 | KRS1 [YDR037W] | -
L aminoadipate semialdehyde dehydrogenase NADH | L 2 Aminoadipate + ATP + H + Nicotinamide adenine dinucleotide reduced → L 2 Aminoadipate 6 semialdehyde + AMP + Nicotinamide adenine dinucleotide + Diphosphate | cytosol | 1.2.1.31 | LYS2 [YBR115C] and LYS5 [YGL154C] | -
Lysyl tRNA synthetase mitochondrial | ATP + L Lysine + tRNA Lys R → AMP + L Lysine tRNA Lys + Diphosphate | mitochondria | 6.1.1.6 | MSK1 [YNL073W] | -
2 methylcitrate dehydratase mitochondrial | 2 Hydroxybutane 1 2 4 tricarboxylate ⇌ But 1 ene 1 2 4 tricarboxylate + H2O | mitochondria | 4.2.1.79 | - | -
homoacontinate hydratase mitochondrial | But 1 ene 1 2 4 tricarboxylate + H2O ⇌ Homoisocitrate | mitochondria | 4.2.1.36 | LYS4 [YDR234W] | -
homoisocitrate dehydrogenase | Homoisocitrate + Nicotinamide adenine dinucleotide ⇌ H + Nicotinamide adenine dinucleotide reduced + Oxaloglutarate | mitochondria | 1.1.1.155 | LYS12 [YIL094C] | -
non enzymatic reaction | H + Oxaloglutarate ⇌ 2 Oxoadipate + CO2 | mitochondria | 1.1.1.286, 1.1.1.87 | - | -
Threonine aldolase | Acetaldehyde + Glycine → L Threonine | cytosol | 4.1.2.5 | GLY1 [YEL046C] | -
L threonine deaminase | L Threonine → 2 Oxobutanoate + Ammonium | cytosol | 4.3.1.19 | CHA1 [YCL064C] or SRY1 [YKL218C] | -
Threonyl tRNA synthetase | ATP + L Threonine + tRNA Thr R → AMP + Diphosphate + L Threonyl tRNA Thr | cytosol | 6.1.1.3 | THS1 [YIL078W] | -
L threonine deaminase mitochondrial | L Threonine → 2 Oxobutanoate + Ammonium | mitochondria | 4.3.1.19 | ILV1 [YER086W] | -
threonine synthase | H2O + O Phospho L homoserine → Phosphate + L Threonine | cytosol | 4.2.3.1 | THR4 [YCR053W] | -
threonyl tRNA synthetase mitochondrial | ATP + L Threonine + tRNA Thr R → AMP + Diphosphate + L Threonyl tRNA Thr | mitochondria | 6.1.1.3 | MST1 [YKL194C] | -

Genes: THR4, LYS2, LYS5, LYS4, LYS12, KRS1, MSK1, LYS9, LYS1, GLY1, CHA1, SRY1, ILV1, THS1, MST1